One subsystem of panLactobacillus_crispatus (korem-lab/pymgpipe), a genome-scale metabolic model of an organism or community that the file does not name: 6 reactions.

1. 5-Hydroxyisourate amidohydrolase
   5-Hydroxyisourate + H2O ⇌ 5-Hydroxy-2-oxo-4-ureido-2,5-dihydro-1H-imidazole-5-carboxylate + H+  (cytosol)

2. Adenosine Deaminase, EC 3.5.4.4
   Adenosine + H2O + H+ → Inosine + Ammonium  (cytosol)

3. adenosine hydrolase, EC 3.2.2.1, 3.2.2.7, 3.2.2.8
   Adenosine + H2O → Adenine + D-ribose  (cytosol)

4. Guanine Deaminase, EC 3.5.4.3
   Guanine + H2O + H+ → Ammonium + Xanthine  (cytosol)

5. xanthine phosphoribosyltransferase, EC 2.4.2.22, 2.4.2.8
   5-Phospho-alpha-D-ribose 1-diphosphate + Xanthine → Diphosphate + Xanthosine 5-phosphate  (cytosol)

6. 5-Nucleotidase (IMP), EC 3.1.3.5, 3.1.3.99
   H2O + IMP → Inosine + phosphate  (cytosol)

Subsystem: Purine catabolism